One subsystem of Andres (Talon-Jost/SynCom), a genome-scale metabolic model of an organism or community that the file does not name: 8 reactions and 26 genes.

1. 4-hydroxybenzaldehyde:NAD+ oxidoreductase, EC 1.2.1.28
   H2O + NAD + p-Hydroxybenzaldehyde <=> 2 H+ + NADH + 4-Hydroxybenzoate  (cytosol)
   Genes: gnl_DSMZ_unitig_0_quiver_consensus_1266793_1265372 or gnl_DSMZ_unitig_0_quiver_consensus_1271596_1270181 or gnl_DSMZ_unitig_0_quiver_consensus_2336076_2337554 or gnl_DSMZ_unitig_0_quiver_consensus_240730_242166 or gnl_DSMZ_unitig_0_quiver_consensus_2675802_2677316 or gnl_DSMZ_unitig_0_quiver_consensus_3129301_3130752 or gnl_DSMZ_unitig_0_quiver_consensus_3474543_3475964 or gnl_DSMZ_unitig_0_quiver_consensus_3929091_3930542 or gnl_DSMZ_unitig_0_quiver_consensus_398718_397255 or gnl_DSMZ_unitig_0_quiver_consensus_4062040_4060589 or gnl_DSMZ_unitig_0_quiver_consensus_4098368_4096917 or gnl_DSMZ_unitig_0_quiver_consensus_4192422_4190947 or gnl_DSMZ_unitig_0_quiver_consensus_5575875_5574460 or gnl_DSMZ_unitig_0_quiver_consensus_5932829_5931387 or gnl_DSMZ_unitig_0_quiver_consensus_6231957_6233459 or gnl_DSMZ_unitig_0_quiver_consensus_6529508_6530965 or gnl_DSMZ_unitig_0_quiver_consensus_6859512_6858040
   KEGG R01293; MetaNetX MNXR105209

2. Benzaldehyde:NAD+ oxidoreductase, EC 1.2.1.28
   H2O + NAD + Benzaldehyde <=> 2 H+ + NADH + Benzoate  (cytosol)
   Genes: gnl_DSMZ_unitig_0_quiver_consensus_1266850_1265372 or gnl_DSMZ_unitig_0_quiver_consensus_1271596_1270181 or gnl_DSMZ_unitig_0_quiver_consensus_2336076_2337554 or gnl_DSMZ_unitig_0_quiver_consensus_240730_242166 or gnl_DSMZ_unitig_0_quiver_consensus_2675802_2677316 or gnl_DSMZ_unitig_0_quiver_consensus_3129301_3130752 or gnl_DSMZ_unitig_0_quiver_consensus_3474537_3475964 or gnl_DSMZ_unitig_0_quiver_consensus_3929091_3930542 or gnl_DSMZ_unitig_0_quiver_consensus_398703_397282 or gnl_DSMZ_unitig_0_quiver_consensus_4062040_4060589 or gnl_DSMZ_unitig_0_quiver_consensus_4098368_4096917 or gnl_DSMZ_unitig_0_quiver_consensus_4192410_4190962 or gnl_DSMZ_unitig_0_quiver_consensus_4339104_4340543 or gnl_DSMZ_unitig_0_quiver_consensus_5575893_5574448 or gnl_DSMZ_unitig_0_quiver_consensus_5932829_5931387 or gnl_DSMZ_unitig_0_quiver_consensus_6231957_6233459 or gnl_DSMZ_unitig_0_quiver_consensus_6529499_6530944 or gnl_DSMZ_unitig_0_quiver_consensus_6859512_6858040
   KEGG R01419, R01486; MetaNetX MNXR96365

3. Phenylethylalcohol:NAD+ oxidoreductase, EC 1.1.1.1
   NAD + 2-phenylethanol <=> H+ + NADH + alpha-Tolualdehyde  (cytosol)
   Genes: gnl_DSMZ_unitig_0_quiver_consensus_1353390_1354496
   KEGG R02611; MetaNetX MNXR95722

4. 4-Hydroxyphenylethanol:NAD+ oxidoreductase, EC 1.1.1.1
   NAD + Tyrosol <=> H+ + NADH + 4-Hydroxyphenylacetaldehyde  (cytosol)
   Genes: gnl_DSMZ_unitig_0_quiver_consensus_1353390_1354496
   KEGG R04304; MetaNetX MNXR108795

5. p-Methylbenzaldehyde:NADP+ oxidoreductase, EC 1.2.1.28
   H2O + NADP + p-Tolualdehyde <=> 2 H+ + NADPH + Toluate  (cytosol)
   Genes: gnl_DSMZ_unitig_0_quiver_consensus_1266793_1265372 or gnl_DSMZ_unitig_0_quiver_consensus_1271596_1270181 or gnl_DSMZ_unitig_0_quiver_consensus_2336076_2337554 or gnl_DSMZ_unitig_0_quiver_consensus_240730_242166 or gnl_DSMZ_unitig_0_quiver_consensus_2675802_2677316 or gnl_DSMZ_unitig_0_quiver_consensus_3129301_3130752 or gnl_DSMZ_unitig_0_quiver_consensus_3474543_3475964 or gnl_DSMZ_unitig_0_quiver_consensus_3929091_3930542 or gnl_DSMZ_unitig_0_quiver_consensus_398718_397255 or gnl_DSMZ_unitig_0_quiver_consensus_4062040_4060589 or gnl_DSMZ_unitig_0_quiver_consensus_4098368_4096917 or gnl_DSMZ_unitig_0_quiver_consensus_4192422_4190947 or gnl_DSMZ_unitig_0_quiver_consensus_5575875_5574460 or gnl_DSMZ_unitig_0_quiver_consensus_5932829_5931387 or gnl_DSMZ_unitig_0_quiver_consensus_6231957_6233459 or gnl_DSMZ_unitig_0_quiver_consensus_6529508_6530965 or gnl_DSMZ_unitig_0_quiver_consensus_6630116_6631471 or gnl_DSMZ_unitig_0_quiver_consensus_6859512_6858040
   KEGG R05289; MetaNetX MNXR109459

6. rxn03934, EC 1.2.1.28
   H2O + NADP + o-Tolualdehyde <=> 2 H+ + NADPH + o-Toluate  (cytosol)
   Genes: gnl_DSMZ_unitig_0_quiver_consensus_1266793_1265372 or gnl_DSMZ_unitig_0_quiver_consensus_1271596_1270181 or gnl_DSMZ_unitig_0_quiver_consensus_2336076_2337554 or gnl_DSMZ_unitig_0_quiver_consensus_240730_242166 or gnl_DSMZ_unitig_0_quiver_consensus_2675802_2677316 or gnl_DSMZ_unitig_0_quiver_consensus_3129301_3130752 or gnl_DSMZ_unitig_0_quiver_consensus_3474543_3475964 or gnl_DSMZ_unitig_0_quiver_consensus_3929091_3930542 or gnl_DSMZ_unitig_0_quiver_consensus_398718_397255 or gnl_DSMZ_unitig_0_quiver_consensus_4062040_4060589 or gnl_DSMZ_unitig_0_quiver_consensus_4098368_4096917 or gnl_DSMZ_unitig_0_quiver_consensus_4192422_4190947 or gnl_DSMZ_unitig_0_quiver_consensus_5575875_5574460 or gnl_DSMZ_unitig_0_quiver_consensus_5932829_5931387 or gnl_DSMZ_unitig_0_quiver_consensus_6231957_6233459 or gnl_DSMZ_unitig_0_quiver_consensus_6529508_6530965 or gnl_DSMZ_unitig_0_quiver_consensus_6630116_6631471 or gnl_DSMZ_unitig_0_quiver_consensus_6859512_6858040
   KEGG R05663; MetaNetX MNXR109745

7. rxn03935, EC 1.2.1.28
   H2O + NADP + m-Tolualdehyde <=> 2 H+ + NADPH + m-toluate  (cytosol)
   Genes: gnl_DSMZ_unitig_0_quiver_consensus_1266793_1265372 or gnl_DSMZ_unitig_0_quiver_consensus_1271596_1270181 or gnl_DSMZ_unitig_0_quiver_consensus_2336076_2337554 or gnl_DSMZ_unitig_0_quiver_consensus_240730_242166 or gnl_DSMZ_unitig_0_quiver_consensus_2675802_2677316 or gnl_DSMZ_unitig_0_quiver_consensus_3129301_3130752 or gnl_DSMZ_unitig_0_quiver_consensus_3474543_3475964 or gnl_DSMZ_unitig_0_quiver_consensus_3929091_3930542 or gnl_DSMZ_unitig_0_quiver_consensus_398718_397255 or gnl_DSMZ_unitig_0_quiver_consensus_4062040_4060589 or gnl_DSMZ_unitig_0_quiver_consensus_4098368_4096917 or gnl_DSMZ_unitig_0_quiver_consensus_4192422_4190947 or gnl_DSMZ_unitig_0_quiver_consensus_5575875_5574460 or gnl_DSMZ_unitig_0_quiver_consensus_5932829_5931387 or gnl_DSMZ_unitig_0_quiver_consensus_6231957_6233459 or gnl_DSMZ_unitig_0_quiver_consensus_6529508_6530965 or gnl_DSMZ_unitig_0_quiver_consensus_6630116_6631471 or gnl_DSMZ_unitig_0_quiver_consensus_6859512_6858040
   KEGG R05664; MetaNetX MNXR109746

8. 3-hydroxybenzaldehyde:NAD+ oxidoreductase, EC 1.2.1.28
   H2O + NAD + 3-Hydroxybenzaldehyde <=> 2 H+ + NADH + 3-Hydroxybenzoate  (cytosol)
   Genes: gnl_DSMZ_unitig_0_quiver_consensus_1266793_1265372 or gnl_DSMZ_unitig_0_quiver_consensus_1271596_1270181 or gnl_DSMZ_unitig_0_quiver_consensus_2336076_2337554 or gnl_DSMZ_unitig_0_quiver_consensus_240730_242166 or gnl_DSMZ_unitig_0_quiver_consensus_2675802_2677316 or gnl_DSMZ_unitig_0_quiver_consensus_3129301_3130752 or gnl_DSMZ_unitig_0_quiver_consensus_3474543_3475964 or gnl_DSMZ_unitig_0_quiver_consensus_3929091_3930542 or gnl_DSMZ_unitig_0_quiver_consensus_398718_397255 or gnl_DSMZ_unitig_0_quiver_consensus_4062040_4060589 or gnl_DSMZ_unitig_0_quiver_consensus_4098368_4096917 or gnl_DSMZ_unitig_0_quiver_consensus_4192422_4190947 or gnl_DSMZ_unitig_0_quiver_consensus_5575875_5574460 or gnl_DSMZ_unitig_0_quiver_consensus_5932829_5931387 or gnl_DSMZ_unitig_0_quiver_consensus_6231957_6233459 or gnl_DSMZ_unitig_0_quiver_consensus_6529508_6530965 or gnl_DSMZ_unitig_0_quiver_consensus_6859512_6858040
   KEGG R07667; MetaNetX MNXR111262

Subsystem: 3-chlorotoluene degradation II